Cardiolipin Biosynthesis CL(20:4(5Z,8Z,11Z,14Z)/22:5(7Z,10Z,13Z,16Z,19Z)/20:2(11Z,14Z)/22:5(4Z,7Z,10Z,13Z,16Z)) (SMP0254937)

Organism: Homo sapiens
Category: Metabolite Pathway / Metabolic

Summary:
Cardiolipin (CL) is an important component of the inner mitochondrial membrane where it constitutes about 20% of the total lipid composition. It is essential for the optimal function of numerous enzymes that are involved in mitochondrial energy metabolism (Wikipedia). Cardiolipin biosynthesis occurs mainly in the mitochondria, but there also exists an alternative synthesis route for CDP-diacylglycerol that takes place in the endoplasmic reticulum. This second route may supplement this pathway. All membrane-localized enzymes are coloured dark green in the image. First, dihydroxyacetone phosphate (or glycerone phosphate) from glycolysis is used by the cytosolic enzyme glycerol-3-phosphate dehydrogenase [NAD(+)] to synthesize sn-glycerol 3-phosphate. Second, the mitochondrial outer membrane enzyme glycerol-3-phosphate acyltransferase esterifies an acyl-group to the sn-1 position of sn-glycerol 3-phosphate to form 1-acyl-sn-glycerol 3-phosphate (lysophosphatidic acid or LPA). Third, the enzyme 1-acyl-sn-glycerol-3-phosphate acyltransferase converts LPA into phosphatidic acid (PA or 1,2-diacyl-sn-glycerol 3-phosphate) by esterifying an acyl-group to the sn-2 position of the glycerol backbone. PA is then transferred to the inner mitochondrial membrane to continue cardiolipin synthesis. Fourth, magnesium-dependent phosphatidate cytidylyltransferase catalyzes the conversion of PA into CDP-diacylglycerol. Fifth, CDP-diacylglycerol--glycerol-3-phosphate 3-phosphatidyltransferase synthesizes phosphatidylglycerophosphate (PGP). Sixth, phosphatidylglycerophosphatase and protein-tyrosine phosphatase dephosphorylates PGP to form phosphatidylglycerol (PG). Last, cardiolipin synthase catalyzes the synthesis of cardiolipin by transferring a phosphatidyl group from a second CDP-diacylglycerol to PG. It requires a divalent metal cation cofactor.

Reactions among these elements:
1. Dihydroxyacetone phosphate + NADH => Glycerol 3-phosphate + NAD; catalysed by Glycerol-3-phosphate dehydrogenase [NAD(+)], cytoplasmic (GPD1)
2. Arachidonyl-CoA + Glycerol 3-phosphate => Coenzyme A + LysoPA(20:4(5Z,8Z,11Z,14Z)/0:0); catalysed by Glycerol-3-phosphate acyltransferase (GPAM)
3. LysoPA(20:4(5Z,8Z,11Z,14Z)/0:0) + Clupanodonoyl-CoA => PA(20:4(5Z,8Z,11Z,14Z)/22:5(7Z,10Z,13Z,16Z,19Z)) + Coenzyme A; catalysed by 1-Acyl-sn-glycerol-3-phosphate acyltransferase epsilon (AGPAT5)
4. Cytidine triphosphate + PA(20:4(5Z,8Z,11Z,14Z)/22:5(7Z,10Z,13Z,16Z,19Z)) => Pyrophosphate + CDP-DG(20:4(5Z,8Z,11Z,14Z)/22:5(7Z,10Z,13Z,16Z,19Z)); catalysed by Phosphatidate cytidylyltransferase 2 (CDS2)
5. CDP-DG(20:4(5Z,8Z,11Z,14Z)/22:5(7Z,10Z,13Z,16Z,19Z)) + Glycerol 3-phosphate => PGP(20:4(5Z,8Z,11Z,14Z)/22:5(7Z,10Z,13Z,16Z,19Z)) + Cytidine monophosphate; catalysed by CDP-diacylglycerol--glycerol-3-phosphate 3-phosphatidyltransferase, mitochondrial (PGS1)

Proteins:
Glycerol-3-phosphate dehydrogenase [NAD(+)], cytoplasmic (GPD1, P21695); 1-Acyl-sn-glycerol-3-phosphate acyltransferase epsilon (AGPAT5, Q9NUQ2); Phosphatidate cytidylyltransferase 2 (CDS2, O95674); CDP-diacylglycerol--glycerol-3-phosphate 3-phosphatidyltransferase, mitochondrial (PGS1, Q32NB8); Phosphatidylglycerophosphatase and protein-tyrosine phosphatase 1 (PTPMT1, Q8WUK0); Cardiolipin synthase (CRLS1, Q9UJA2); Glycerol-3-phosphate acyltransferase

Genes in the diagram:
GPAM

Metabolites:
Arachidonyl-CoA; CDP-DG(20:4(5Z,8Z,11Z,14Z)/22:5(7Z,10Z,13Z,16Z,19Z)); Clupanodonoyl-CoA; Coenzyme A; Cytidine monophosphate; Cytidine triphosphate; Dihydroxyacetone phosphate; Glycerol 3-phosphate; Hydrogen Ion; LysoPA(20:4(5Z,8Z,11Z,14Z)/0:0); NAD; NADH; PA(20:4(5Z,8Z,11Z,14Z)/22:5(7Z,10Z,13Z,16Z,19Z)); PG(16:0/16:0); PGP(20:4(5Z,8Z,11Z,14Z)/22:5(7Z,10Z,13Z,16Z,19Z)); Phosphate; Pyrophosphate; Water

References:
PMID 16678169, PMID 21173190, PMID 22409430, PMID 16460752, PMID 24549054, PMID 7772607, PMID 14702039, PMID 17974005